Pathway: Chlorocyclohexane and chlorobenzene degradation - Vibrio vulnificus CMCP6
KEGG pathway vvu00361
Organism: Vibrio vulnificus CMCP6 (Prokaryotes > Bacteria > other Gammaproteobacteria > Vibrio)
The steps and any description are KEGG's general ones. This genome's genes are matched to them by orthology.
Class: Metabolism > Xenobiotics biodegradation and metabolism

## Reactions
  2,5-Dichloro-carboxymethylenebut-2-en-4-olide => 2,5-Dichloro-4-oxohex-2-enedioate. 2,5-Dichloro-carboxymethylenebut-2-en-4-olide + H2O <=> 2,5-Dichloro-4-oxohex-2-enedioate (R06835, EC 3.1.1.45). Catalysed by carboxymethylenebutenolidase: VV2_0395.
  cis-2-Chloro-4-carboxymethylenebut-2-en-1,4-olide => 2-Chloromaleylacetate. cis-2-Chloro-4-carboxymethylenebut-2-en-1,4-olide + H2O <=> 2-Chloromaleylacetate (R05511, EC 3.1.1.45). Catalysed by carboxymethylenebutenolidase: VV2_0395.
  trans-4-Carboxymethylenebut-2-en-4-olide => 2-Maleylacetate. trans-4-Carboxymethylenebut-2-en-4-olide + H2O <=> 2-Maleylacetate (R06838, EC 3.1.1.45). Catalysed by carboxymethylenebutenolidase: VV2_0395.
  cis-4-Carboxymethylenebut-2-en-4-olide => 2-Maleylacetate. cis-4-Carboxymethylenebut-2-en-4-olide + H2O <=> 2-Maleylacetate (R03893, EC 3.1.1.45). Catalysed by carboxymethylenebutenolidase: VV2_0395.
  Protoanemonin => cis-Acetylacrylate. Protoanemonin + H2O <=> cis-Acetylacrylate (R05510, EC 3.1.1.45). Catalysed by carboxymethylenebutenolidase: VV2_0395.
  2,3,5-Trichlorodienelactone => 2,3,5-Trichloromaleylacetate. 2,3,5-Trichlorodienelactone + H2O <=> 2,3,5-Trichloromaleylacetate (R09136, EC 3.1.1.45). Catalysed by carboxymethylenebutenolidase: VV2_0395.
